Pentose phosphate pathway in Salmonella enterica subsp enterica serovar Agona str 69 H 06
Subsystem of AGORA2 Salmonella enterica subsp enterica serovar Agona str 69 H 06, a genome-scale metabolic model of Salmonella enterica subsp enterica serovar Agona str 69 H 06, version 2.01. It holds 30 reactions and 54 genes.

- 5-Dehydro-D-gluconate + proton + Nicotinamide adenine dinucleotide phosphate - reduced <-> D-gluconate + Nicotinamide adenine dinucleotide phosphate in the cytosol. 5-dehydro-D-gluconate reductase (EC 1.1.1.69), encoded by (SA69_RS19500 or SA69_RS26820) or (WP_000998688.1 or WP_000125688.1).
- Gluconolactone + Water <-> D-gluconate + proton in the cytosol. D-Glucono-1,5-lactone lactonohydrolase (EC 3.1.1.17), encoded by WP_000210991.1.
- D-gluconate -> 2-Dehydro-3-deoxy-D-gluconate + Water in the cytosol. Gluconate dehydratase (EC 4.2.1.39), encoded by SA69_RS16280 or WP_001273722.1.
- ATP + D-gluconate -> 6-Phospho-D-gluconate + ADP + proton in the cytosol. gluconokinase (EC 2.7.1.12), encoded by (SA69_RS11295 or WP_000108340.1 or SA69_RS26810) or (SA69_RS26810 or SA69_RS11295 or WP_000108340.1).
- 6-Phospho-D-gluconate -> 2-Dehydro-3-deoxy-D-gluconate 6-phosphate + Water in the cytosol. 6-phosphogluconate dehydratase (EC 4.2.1.12), encoded by 1265633.3.1833_2.peg.
- 2-Dehydro-3-deoxy-D-gluconate 6-phosphate -> Glyceraldehyde 3-phosphate + Pyruvate in the cytosol. 2-dehydro-3-deoxy-phosphogluconate aldolase (EC 4.1.2.14), no gene assigned.
- Glyceraldehyde 3-phosphate + Sedoheptulose 7-phosphate <-> D-Erythrose 4-phosphate + D-Fructose 6-phosphate in the cytosol. Transaldolase (EC 2.2.1.2), encoded by 1265633.3.2878_41.peg or 1265633.3.3710_41.peg.
- Sedoheptulose 1,7-bisphosphate <-> Dihydroxyacetone phosphate + D-Erythrose 4-phosphate in the cytosol. Sedoheptulose 1,7-bisphosphate D-glyceraldehyde-3-phosphate-lyase (EC 4.1.2.13), encoded by SA69_RS07395 or SA69_RS21205.
- D-Erythrose 4-phosphate + D-xylulose 5-phosphate(2-) <-> D-Fructose 6-phosphate + Glyceraldehyde 3-phosphate in the cytosol. Transketolase (EC 2.2.1.1), encoded by 1265633.3.2879_42.peg or 1265633.3.3004_44.peg or 1265633.3.3005_43.peg or 1265633.3.49_42.peg.
- proton + Thiamine diphosphate + D-xylulose 5-phosphate(2-) <-> alpha,beta-Dihydroxyethyl-ThDP + Glyceraldehyde 3-phosphate in the cytosol. D-xylulose-5-phosphate:thiamin diphosphate glycolaldehydetransferase, encoded by WP_000006778.1.
- alpha-D-Ribose 5-phosphate + D-xylulose 5-phosphate(2-) <-> Glyceraldehyde 3-phosphate + Sedoheptulose 7-phosphate in the cytosol. Transketolase (EC 2.2.1.1), encoded by 1265633.3.2879_42.peg or 1265633.3.3004_44.peg or 1265633.3.3005_43.peg or 1265633.3.49_42.peg.
- ATP + Sedoheptulose 7-phosphate -> ADP + proton + Sedoheptulose 1,7-bisphosphate in the cytosol. ATPSedoheptulose 7-phosphate 1-phosphotransferase (EC 2.7.1.11), encoded by SA69_RS21670.
- 6-Phospho-D-gluconate + Nicotinamide adenine dinucleotide phosphate -> Carbon dioxide + Nicotinamide adenine dinucleotide phosphate - reduced + D-ribulose 5-phosphate(2-) in the cytosol. Phosphogluconate Dehydrogenase (EC 1.1.1.351, 1.1.1.44), encoded by 1265633.3.563_18.peg.
- D-ribulose 5-phosphate(2-) <-> D-xylulose 5-phosphate(2-) in the cytosol. Ribulose 5-Phosphate 3-Epimerase (EC 5.1.3.1), encoded by (SA69_RS21755 or SA69_RS28560 or WP_000816286.1) or (SA69_RS09755 or WP_001747576.1).
- alpha-D-Ribose 5-phosphate <-> D-ribulose 5-phosphate(2-) in the cytosol. Ribose-5-Phosphate Isomerase (EC 5.3.1.6), encoded by SA69_RS07370 or WP_000189741.1.
- ATP + 2-deoxy-D-ribose -> 2-deoxy-D-ribose 5-phosphate(2-) + ADP + proton in the cytosol. Deoxyribokinase (EC 2.7.1.15), encoded by SA69_RS25905 or WP_000844730.1 or WP_000350272.1 or SA69_RS22585 or WP_001520529.1.
- 2-deoxy-D-ribose 5-phosphate(2-) -> Acetaldehyde + Glyceraldehyde 3-phosphate in the cytosol. Deoxyribose-Phosphate Aldolase (EC 4.1.2.4), no gene assigned.
- 2-Deoxy-D-ribose 1-phosphate <-> 2-deoxy-D-ribose 5-phosphate(2-) in the cytosol. 2-Deoxy-D-Ribose 1-Phosphate 1, 5-Phosphomutase Ec:5.4.2.7, encoded by (WP_000816454.1 or SA69_RS23525) or SA69_RS09170.
- D-Glucose 6-phosphate + Nicotinamide adenine dinucleotide phosphate -> 6-phospho-D-glucono-1,5-lactone + proton + Nicotinamide adenine dinucleotide phosphate - reduced in the cytosol. glucose 6-phosphate dehydrogenase, encoded by SA69_RS15350 or (WP_000240837.1 or WP_000301711.1).
- 6-phospho-D-glucono-1,5-lactone + Water -> 6-Phospho-D-gluconate + proton in the cytosol. 6-Phosphogluconolactonase (EC 3.1.1.31), encoded by 1265633.3.4113_32.peg.
- D-glucose [periplasm] + Water [periplasm] + Ubiquinone-8 [cytosol] -> D-gluconate [periplasm] + proton [periplasm] + Ubiquinol-8 [cytosol]. Glucose dehydrogenase (ubiquinone-8 as acceptor), periplasmatic, no gene assigned.
- Sedoheptulose + ATP <-> Sedoheptulose 1-phosphate + ADP + proton in the cytosol. ATP:Sedoheptulose 1-Phosphotransferase (EC 2.7.1.3), encoded by SA69_RS13565.
- 5-Dehydro-D-gluconate + proton + Nicotinamide adenine dinucleotide - reduced <-> L-Idonate + Nicotinamide adenine dinucleotide in the cytosol. L-idonate 5-dehydrogenase (EC 1.1.1.264), encoded by (WP_000453362.1 or SA69_RS19510 or WP_001131634.1 or SA69_RS26815) or (WP_000453362.1 or SA69_RS26815 or WP_001131634.1 or SA69_RS19510).
- 5-Dehydro-D-gluconate + proton + Nicotinamide adenine dinucleotide phosphate - reduced -> L-Idonate + Nicotinamide adenine dinucleotide phosphate in the cytosol. L-indonate 5-dehydrogenase (NADP) (EC 1.1.1.264), encoded by (SA69_RS19510 or WP_001131634.1 or SA69_RS26815 or WP_000453362.1) or (WP_001131634.1 or SA69_RS19510 or SA69_RS26815 or WP_000453362.1).
- alpha-D-Ribose 1-phosphate <-> alpha-D-Ribose 5-phosphate in the cytosol. Phosphopentomutase (EC 5.4.2.-, 5.4.2.2, 5.4.2.7), encoded by (SA69_RS23525 or WP_000816454.1) or SA69_RS09170.
- ATP + alpha-D-Ribose 5-phosphate <-> AMP + proton + 5-Phospho-alpha-D-ribose 1-diphosphate in the cytosol. Phosphoribosylpyrophosphate Synthetase (EC 2.7.6.1), encoded by (WP_001518537.1 or SA69_RS16050) or WP_000226841.1.
- ATP + D-ribose -> ADP + proton + alpha-D-Ribose 5-phosphate in the cytosol. Ribokinase (EC 2.7.1.15), encoded by WP_000350272.1 or WP_000844730.1 or SA69_RS25905 or WP_001520529.1 or SA69_RS22585.
- ATP + D-ribulose -> ADP + proton + D-ribulose 5-phosphate(2-) in the cytosol. D-Ribulokinase (EC 2.7.1.47), encoded by (WP_000951827.1 or SA69_RS13545) or (WP_001182167.1 or SA69_RS21235).
- ATP + L-Ribulose -> ADP + proton + L-Ribulose 5-phosphate in the cytosol. L-ribulokinase (L-ribulose) (EC 2.7.1.16), encoded by WP_000951827.1 or SA69_RS13545.
- ATP + D-xylulose -> ADP + proton + D-xylulose 5-phosphate(2-) in the cytosol. Xylulokinase (EC 2.7.1.17), encoded by SA69_RS11860.

Genes: SA69_RS19500, SA69_RS26820, WP_000998688.1, WP_000125688.1, SA69_RS25905, WP_000844730.1, WP_000350272.1, SA69_RS22585, WP_001520529.1, 1265633.3.1833_2.peg, SA69_RS07395, SA69_RS21205, WP_000210991.1, SA69_RS15350, WP_000240837.1, WP_000301711.1, SA69_RS16280, WP_001273722.1, 1265633.3.563_18.peg, SA69_RS11295, WP_000108340.1, SA69_RS26810, SA69_RS13565, WP_000453362.1, SA69_RS19510, WP_001131634.1, SA69_RS26815, SA69_RS21670, 1265633.3.4113_32.peg, SA69_RS23525, WP_000816454.1, SA69_RS09170, WP_001518537.1, SA69_RS16050, WP_000226841.1, WP_000951827.1, SA69_RS13545, WP_001182167.1, SA69_RS21235, SA69_RS21755, SA69_RS28560, WP_000816286.1, SA69_RS09755, WP_001747576.1, SA69_RS07370, WP_000189741.1, 1265633.3.2878_41.peg, 1265633.3.3710_41.peg, WP_000006778.1, 1265633.3.2879_42.peg, 1265633.3.3004_44.peg, 1265633.3.3005_43.peg, 1265633.3.49_42.peg, SA69_RS11860